# Nucleotide metabolism - Rhizobium binxianense
KEGG pathway rbin01232
Organism: Rhizobium binxianense (Prokaryotes > Bacteria > Alphaproteobacteria > Rhizobium)
The steps and any description are KEGG's general ones. This genome's genes are matched to them by orthology.
Class: Pathway map

Deoxyribonucleotide biosynthesis, ADP/GDP/CDP/UDP => dATP/dGTP/dCTP/dUTP (module M00053, complete in this genome)
Step 1: ADP => dADP. dADP + Thioredoxin disulfide + H2O <=> Thioredoxin + ADP (R02017, EC 1.17.4.1). Catalysed by ribonucleoside-diphosphate reductase alpha chain: PO860_07050, nrdE (PO860_18060); ribonucleoside-diphosphate reductase beta chain: nrdF (PO860_18055).
Step 2: dADP <=> dATP. ATP + dADP <=> ADP + dATP (R01137, EC 2.7.4.6). Catalysed by nucleoside-diphosphate kinase: ndk (PO860_05570).
Step 3: New starting compound: GDP => dGDP. dGDP + Thioredoxin disulfide + H2O <=> GDP + Thioredoxin (R02019, EC 1.17.4.1). Catalysed by ribonucleoside-diphosphate reductase alpha chain: PO860_07050, nrdE; ribonucleoside-diphosphate reductase beta chain: nrdF.
Step 4: dGDP <=> dGTP. ATP + dGDP <=> ADP + dGTP (R01857, EC 2.7.4.6). Catalysed by nucleoside-diphosphate kinase: ndk.
Step 5: New starting compound: CDP => dCDP. dCDP + Thioredoxin disulfide + H2O <=> Thioredoxin + CDP (R02024, EC 1.17.4.1). Catalysed by ribonucleoside-diphosphate reductase alpha chain: PO860_07050, nrdE; ribonucleoside-diphosphate reductase beta chain: nrdF.
Step 6: dCDP <=> dCTP. ATP + dCDP <=> ADP + dCTP (R02326, EC 2.7.4.6). Catalysed by nucleoside-diphosphate kinase: ndk.
Step 7: New starting compound: UDP <=> dUDP. dUDP + Thioredoxin disulfide + H2O <=> Thioredoxin + UDP (R02018, EC 1.17.4.1). Catalysed by ribonucleoside-diphosphate reductase alpha chain: PO860_07050, nrdE; ribonucleoside-diphosphate reductase beta chain: nrdF.
Step 8: dUDP <=> dUTP. ATP + dUDP <=> ADP + dUTP (R02331, EC 2.7.4.6). Catalysed by nucleoside-diphosphate kinase: ndk.

Pyrimidine deoxyribonucleotide biosynthesis, UDP => dTTP (module M00938, complete in this genome)
Step 1: UDP <=> dUDP. Reaction R02018 (PO860_07050, nrdE, nrdF), as in step 7 of module M00053.
Step 2: dUDP <=> dUTP. Reaction R02331 (ndk), as in step 8 of module M00053.
Step 3: dUTP => dUMP. dUTP + H2O <=> dUMP + Diphosphate (R02100, EC 3.6.1.23). Catalysed by dUTP diphosphatase: dut (PO860_22090).
Step 4: dUMP => dTMP. dUMP + 5,10-Methylenetetrahydrofolate <=> Dihydrofolate + dTMP (R02101, EC 2.1.1.45). Catalysed by thymidylate synthase: thyA (PO860_13140).
Step 5: dTMP => dTDP. ATP + dTMP <=> ADP + dTDP (R02094, EC 2.7.4.9). Catalysed by dTMP kinase: tmk (PO860_09230).
Step 6: dTDP <=> dTTP. ATP + dTDP <=> ADP + dTTP (R02093, EC 2.7.4.6). Catalysed by nucleoside-diphosphate kinase: ndk.

Guanine ribonucleotide biosynthesis, IMP => GDP,GTP (module M00050, complete in this genome)
Step 1: IMP => Xanthosine 5'-phosphate. IMP + NAD+ + H2O <=> Xanthosine 5'-phosphate + NADH + H+ (R01130, EC 1.1.1.205). Catalysed by IMP dehydrogenase: guaB (PO860_02180).
Step 2: Xanthosine 5'-phosphate => GMP. ATP + Xanthosine 5'-phosphate + Ammonia <=> AMP + Diphosphate + GMP (R01230, EC 6.3.5.2). Catalysed by GMP synthase (glutamine-hydrolysing): PO860_19130, PO860_21570, guaA (PO860_21875). Alternatively: ATP + Xanthosine 5'-phosphate + L-Glutamine + H2O <=> AMP + Diphosphate + GMP + L-Glutamate (R01231, EC 6.3.5.2). Catalysed by GMP synthase (glutamine-hydrolysing): PO860_19130, PO860_21570, guaA.
Step 3: GMP <=> GDP. ATP + GMP <=> ADP + GDP (R00332, EC 2.7.4.8). Catalysed by guanylate kinase: gmk (PO860_05480).
Step 4: GDP <=> GTP. ATP + GDP <=> ADP + GTP (R00330, EC 2.7.4.6). Catalysed by nucleoside-diphosphate kinase: ndk.

Pyrimidine ribonucleotide biosynthesis, UMP => UDP/UTP,CDP/CTP (module M00052, complete in this genome)
Step 1: UMP <=> UDP. ATP + UMP <=> ADP + UDP (R00158, EC 2.7.4.22). Catalysed by uridylate kinase: pyrH (PO860_08295).
Step 2: UDP <=> UTP. ATP + UDP <=> ADP + UTP (R00156, EC 2.7.4.6). Catalysed by nucleoside-diphosphate kinase: ndk.
Step 3: UTP => CTP. ATP + UTP + Ammonia <=> ADP + Orthophosphate + CTP (R00571, EC 6.3.4.2). Catalysed by CTP synthase: PO860_09355. Alternatively: ATP + UTP + L-Glutamine + H2O <=> ADP + Orthophosphate + CTP + L-Glutamate (R00573, EC 6.3.4.2). Catalysed by CTP synthase: PO860_09355.
Step 4: CTP <=> CDP. ATP + CDP <=> ADP + CTP (R00570, EC 2.7.4.6). Catalysed by nucleoside-diphosphate kinase: ndk.

Adenine ribonucleotide degradation, AMP => Urate (module M00958, complete in this genome)
Step 1: AMP => IMP. Reaction R00181. No gene is listed for this step.
Step 2: IMP => Inosine. IMP + H2O <=> Inosine + Orthophosphate (R01126, EC 3.1.3.5). Catalysed by 5'/3'-nucleotidase: surE (PO860_07495); 5'-nucleotidase / UDP-sugar diphosphatase: PO860_17125.
Step 3: From the substrate of step 1: AMP => Adenosine. AMP + H2O <=> Adenosine + Orthophosphate (R00183, EC 3.1.3.5). Catalysed by 5'/3'-nucleotidase: surE; 5'-nucleotidase / UDP-sugar diphosphatase: PO860_17125.
Step 4: Adenosine => Inosine. Adenosine + H2O <=> Inosine + Ammonia (R01560, EC 3.5.4.4). Catalysed by adenosine deaminase: PO860_21325; purine-nucleoside/S-methyl-5'-thioadenosine phosphorylase / adenosine deaminase: pgeF (PO860_14340).
Step 5: Inosine <=> Hypoxanthine. Inosine + Orthophosphate <=> Hypoxanthine + alpha-D-Ribose 1-phosphate (R01863, EC 2.4.2.1). Catalysed by purine-nucleoside phosphorylase: PO860_21300; purine-nucleoside/S-methyl-5'-thioadenosine phosphorylase / adenosine deaminase: pgeF.
Step 6: Hypoxanthine => Xanthine. Hypoxanthine + NAD+ + H2O <=> Xanthine + NADH + H+ (R01768, EC 1.17.1.4). Catalysed by xanthine dehydrogenase small subunit: xdhA (PO860_14880); xanthine dehydrogenase large subunit: xdhB (PO860_14885).
Step 7: Xanthine => Urate. Xanthine + NAD+ + H2O <=> Urate + NADH + H+ (R02103, EC 1.17.1.4). Catalysed by xanthine dehydrogenase small subunit: xdhA; xanthine dehydrogenase large subunit: xdhB.

Adenine ribonucleotide biosynthesis, IMP => ADP,ATP (module M00049, complete in this genome)
Step 1: IMP => N6-(1,2-Dicarboxyethyl)-AMP. GTP + IMP + L-Aspartate <=> GDP + Orthophosphate + N6-(1,2-Dicarboxyethyl)-AMP (R01135, EC 6.3.4.4). Catalysed by adenylosuccinate synthase: PO860_15965, PO860_19190.
Step 2: N6-(1,2-Dicarboxyethyl)-AMP => AMP. N6-(1,2-Dicarboxyethyl)-AMP <=> Fumarate + AMP (R01083, EC 4.3.2.2). Catalysed by adenylosuccinate lyase: purB (PO860_09820).
Step 3: AMP <=> ADP. ATP + AMP <=> 2 ADP (R00127, EC 2.7.4.3). Catalysed by adenylate kinase: PO860_06725.
Step 4: ADP <=> ATP. ATP + NDP <=> ADP + Nucleoside triphosphate (R00331, EC 2.7.4.6). Catalysed by nucleoside-diphosphate kinase: ndk.

Guanine ribonucleotide degradation, GMP => Urate (module M00959, complete in this genome)
Step 1: GMP => Guanosine. GMP + H2O <=> Guanosine + Orthophosphate (R01227, EC 3.1.3.5). Catalysed by 5'/3'-nucleotidase: surE; 5'-nucleotidase / UDP-sugar diphosphatase: PO860_17125.
Step 2: Guanosine <=> Guanine. Guanosine + Orthophosphate <=> Guanine + alpha-D-Ribose 1-phosphate (R02147, EC 2.4.2.1). Catalysed by purine-nucleoside phosphorylase: PO860_21300; purine-nucleoside/S-methyl-5'-thioadenosine phosphorylase / adenosine deaminase: pgeF.
Step 3: Guanine => Xanthine. Guanine + H2O <=> Xanthine + Ammonia (R01676, EC 3.5.4.3). Catalysed by guanine deaminase: guaD (PO860_14920).
Step 4: Xanthine => Urate. Reaction R02103 (xdhA, xdhB), as in step 7 of module M00958.

Further reactions
- AMP => Adenine. AMP + H2O <=> Adenine + D-Ribose 5-phosphate (R00182, EC 3.2.2.4). Catalysed by AMP nucleosidase: PO860_05010.
- Adenine <=> AMP. AMP + Diphosphate <=> Adenine + 5-Phospho-alpha-D-ribose 1-diphosphate (R00190, EC 2.4.2.7). Catalysed by adenine phosphoribosyltransferase: PO860_14425.
- Adenine => Hypoxanthine. Adenine + H2O <=> Hypoxanthine + Ammonia (R01244, EC 3.5.4.2). Catalysed by adenine deaminase: ade (PO860_14730), PO860_16425.
- Hypoxanthine => IMP. IMP + Diphosphate <=> Hypoxanthine + 5-Phospho-alpha-D-ribose 1-diphosphate (R01132, EC 2.4.2.8). Catalysed by hypoxanthine phosphoribosyltransferase: hpt (PO860_18535).
- dGTP => Deoxyguanosine. dGTP + H2O <=> Deoxyguanosine + Triphosphate (R01856, EC 3.1.5.1). Catalysed by dGTPase: PO860_07445.
- dGMP => Deoxyguanosine. dGMP + H2O <=> Deoxyguanosine + Orthophosphate (R01968, EC 3.1.3.5, 3.1.3.89). Catalysed by 5'/3'-nucleotidase: surE; 5'-nucleotidase: PO860_05260; 5'-nucleotidase / UDP-sugar diphosphatase: PO860_17125.
- Deoxyguanosine <=> Guanine. Deoxyguanosine + Orthophosphate <=> Guanine + 2-Deoxy-D-ribose 1-phosphate (R01969, EC 2.4.2.1). Catalysed by purine-nucleoside phosphorylase: PO860_21300.
- Guanine => GMP. GMP + Diphosphate <=> Guanine + 5-Phospho-alpha-D-ribose 1-diphosphate (R01229, EC 2.4.2.22, 2.4.2.8). Catalysed by hypoxanthine phosphoribosyltransferase: hpt; xanthine phosphoribosyltransferase: gpt (PO860_07060).
- dGMP <=> dGDP. ATP + dGMP <=> ADP + dGDP (R02090, EC 2.7.4.8). Catalysed by guanylate kinase: gmk.
- Uracil => UMP. UMP + Diphosphate <=> Uracil + 5-Phospho-alpha-D-ribose 1-diphosphate (R00966, EC 2.4.2.9). Catalysed by uracil phosphoribosyltransferase: upp (PO860_21320).
- UMP => Uridine. UMP + H2O <=> Uridine + Orthophosphate (R00963, EC 3.1.3.5). Catalysed by 5'/3'-nucleotidase: surE; 5'-nucleotidase / UDP-sugar diphosphatase: PO860_17125.
- CMP => Cytidine. CMP + H2O <=> Cytidine + Orthophosphate (R00511, EC 3.1.3.5). Catalysed by 5'/3'-nucleotidase: surE; 5'-nucleotidase / UDP-sugar diphosphatase: PO860_17125.
- CMP <=> CDP. ATP + CMP <=> ADP + CDP (R00512, EC 2.7.4.25). Catalysed by CMP/dCMP kinase: cmk (PO860_20795).
- Cytidine => Uridine. Cytidine + H2O <=> Uridine + Ammonia (R01878, EC 3.5.4.5). Catalysed by cytidine deaminase: PO860_21295.
- dUMP => dUDP. ATP + dUMP <=> ADP + dUDP (R02098, EC 2.7.4.9). Catalysed by dTMP kinase: tmk.
- dUMP => Deoxyuridine. dUMP + H2O <=> Deoxyuridine + Orthophosphate (R02102, EC 3.1.3.5, 3.1.3.89). Catalysed by 5'/3'-nucleotidase: surE; 5'-nucleotidase: PO860_05260; 5'-nucleotidase / UDP-sugar diphosphatase: PO860_17125.
- Deoxyuridine => dUMP. ATP + Deoxyuridine <=> ADP + dUMP (R02099, EC 2.7.1.21). Catalysed by thymidine kinase: PO860_14685.
- dCMP => Deoxycytidine. dCMP + H2O <=> Deoxycytidine + Orthophosphate (R01664, EC 3.1.3.5, 3.1.3.89). Catalysed by 5'/3'-nucleotidase: surE; 5'-nucleotidase: PO860_05260; 5'-nucleotidase / UDP-sugar diphosphatase: PO860_17125.
- dCMP <=> dCDP. ATP + dCMP <=> ADP + dCDP (R01665, EC 2.7.4.25). Catalysed by CMP/dCMP kinase: cmk.
- Deoxycytidine => Deoxyuridine. Deoxycytidine + H2O <=> Deoxyuridine + Ammonia (R02485, EC 3.5.4.5). Catalysed by cytidine deaminase: PO860_21295.
- dCTP => dUTP. dCTP + H2O <=> dUTP + Ammonia (R02325, EC 3.5.4.13). Catalysed by dCTP deaminase: PO860_00905.
- dTMP => Thymidine. dTMP + H2O <=> Thymidine + Orthophosphate (R01569, EC 3.1.3.5, 3.1.3.89). Catalysed by 5'/3'-nucleotidase: surE; 5'-nucleotidase: PO860_05260; 5'-nucleotidase / UDP-sugar diphosphatase: PO860_17125.
- Thymidine => dTMP. ATP + Thymidine <=> ADP + dTMP (R01567, EC 2.7.1.21). Catalysed by thymidine kinase: PO860_14685.
- Thymidine <=> Thymine. Thymidine + Orthophosphate <=> Thymine + 2-Deoxy-D-ribose 1-phosphate (R01570, EC 2.4.2.4). Catalysed by thymidine phosphorylase: deoA (PO860_21310).
- dTTP => dTMP. dTTP + H2O <=> dTMP + Diphosphate (R11323, EC 3.6.1.9, 3.6.1.-). Catalysed by nucleoside triphosphate diphosphatase: mazG (PO860_08495); nucleoside triphosphate pyrophosphatase: PO860_01255, PO860_20280.
- Adenosine <=> Adenine. Adenosine + Orthophosphate <=> Adenine + alpha-D-Ribose 1-phosphate (R01561, EC 2.4.2.1). Catalysed by purine-nucleoside phosphorylase: PO860_21300; purine-nucleoside/S-methyl-5'-thioadenosine phosphorylase / adenosine deaminase: pgeF.
- Xanthine => Xanthosine 5'-phosphate. Xanthosine 5'-phosphate + Diphosphate <=> Xanthine + 5-Phospho-alpha-D-ribose 1-diphosphate (R02142, EC 2.4.2.22, 2.4.2.8). Catalysed by hypoxanthine phosphoribosyltransferase: hpt; xanthine phosphoribosyltransferase: gpt.
- Xanthosine 5'-phosphate => Xanthosine. Xanthosine 5'-phosphate + H2O <=> Xanthosine + Orthophosphate (R02719, EC 3.1.3.5). Catalysed by 5'/3'-nucleotidase: surE; 5'-nucleotidase / UDP-sugar diphosphatase: PO860_17125.
- Xanthosine <=> Xanthine. Xanthosine + Orthophosphate <=> Xanthine + alpha-D-Ribose 1-phosphate (R02297, EC 2.4.2.1). Catalysed by purine-nucleoside phosphorylase: PO860_21300.
- ATP => AMP. ATP + H2O <=> AMP + Diphosphate (R00087, EC 3.6.1.9). Catalysed by nucleoside triphosphate diphosphatase: mazG.
- GTP => GMP. GTP + H2O <=> GMP + Diphosphate (R00426, EC 3.6.1.9). Catalysed by nucleoside triphosphate diphosphatase: mazG.
- UTP => UMP. UTP + H2O <=> UMP + Diphosphate (R00662, EC 3.6.1.9, 3.6.1.-). Catalysed by nucleoside triphosphate diphosphatase: mazG; nucleoside triphosphate pyrophosphatase: PO860_01255, PO860_20280.
- CTP => CMP. CTP + H2O <=> CMP + Diphosphate (R00515, EC 3.6.1.9, 3.6.1.-). Catalysed by nucleoside triphosphate diphosphatase: mazG; nucleoside triphosphate pyrophosphatase: PO860_01255, PO860_20280.
- XTP => Xanthosine 5'-phosphate. XTP + H2O <=> Xanthosine 5'-phosphate + Diphosphate (R02720, EC 3.6.1.66). Catalysed by XTP/dITP diphosphohydrolase: rdgB (PO860_00020).
- dIDP <=> dITP. ATP + dIDP <=> ADP + dITP (R03530, EC 2.7.4.6). Catalysed by nucleoside-diphosphate kinase: ndk.
- dITP => 2'-Deoxyinosine 5'-phosphate. dITP + H2O <=> 2'-Deoxyinosine 5'-phosphate + Diphosphate (R03531, EC 3.6.1.66). Catalysed by XTP/dITP diphosphohydrolase: rdgB.
- 2'-Deoxyinosine 5'-phosphate => Deoxyinosine. 2'-Deoxyinosine 5'-phosphate + H2O <=> Deoxyinosine + Orthophosphate (R12958, EC 3.1.3.5, 3.1.3.89). Catalysed by 5'/3'-nucleotidase: surE; 5'-nucleotidase: PO860_05260; 5'-nucleotidase / UDP-sugar diphosphatase: PO860_17125.
- Deoxyinosine <=> Hypoxanthine. Deoxyinosine + Orthophosphate <=> Hypoxanthine + 2-Deoxy-D-ribose 1-phosphate (R02748, EC 2.4.2.1). Catalysed by purine-nucleoside phosphorylase: PO860_21300.
- IDP <=> ITP. ATP + IDP <=> ADP + ITP (R00722, EC 2.7.4.6). Catalysed by nucleoside-diphosphate kinase: ndk.
- dAMP <=> dADP. ATP + dAMP <=> ADP + dADP (R01547, EC 2.7.4.3). Catalysed by adenylate kinase: PO860_06725.
- dAMP => Deoxyadenosine. dAMP + H2O <=> Deoxyadenosine + Orthophosphate (R02088, EC 3.1.3.5, 3.1.3.89). Catalysed by 5'/3'-nucleotidase: surE; 5'-nucleotidase: PO860_05260; 5'-nucleotidase / UDP-sugar diphosphatase: PO860_17125.
- Deoxyadenosine => Deoxyinosine. Deoxyadenosine + H2O <=> Deoxyinosine + Ammonia (R02556, EC 3.5.4.4). Catalysed by adenosine deaminase: PO860_21325.
- Deoxyadenosine <=> Adenine. Deoxyadenosine + Orthophosphate <=> Adenine + 2-Deoxy-D-ribose 1-phosphate (R02557, EC 2.4.2.1). Catalysed by purine-nucleoside phosphorylase: PO860_21300.

Modules complete in this genome
- Adenine ribonucleotide biosynthesis, IMP => ADP,ATP (M00049)
- Guanine ribonucleotide biosynthesis, IMP => GDP,GTP (M00050)
- Pyrimidine ribonucleotide biosynthesis, UMP => UDP/UTP,CDP/CTP (M00052)
- Deoxyribonucleotide biosynthesis, ADP/GDP/CDP/UDP => dATP/dGTP/dCTP/dUTP (M00053)
- Pyrimidine deoxyribonucleotide biosynthesis, UDP => dTTP (M00938)
- Guanine ribonucleotide degradation, GMP => Urate (M00959)
- Adenine ribonucleotide degradation, AMP => Urate (M00958)
